One subsystem of blankName (saracardoso/Metabolic_Models), a genome-scale metabolic model of Homo sapiens: 8 reactions and 40 genes.

1. MAR07598, EC 3.1.3.4
   2-acyl-1-alkyl-sn-glycero-3-phosphate + H2O -> 1-alkyl-2-acylglycerol + Pi  (cytosol)
   Genes: PLPP1 or LPIN2 or PLPPR2 or PLPPR4 or PLPPR3 or LPIN3 or LPIN1 or PLPP2 or PLPP5 or PLPP3 or PLPP4

2. MAR07600, EC 2.7.8.2
   1-alkyl-2-acylglycerol + CDP-choline -> 1-radyl-2-acyl-sn-glycero-3-phosphocholine + CMP + H+  (cytosol)
   Genes: CHPT1 or CEPT1

3. MAR07615, EC 3.1.1.4
   1-radyl-2-acyl-sn-glycero-3-phosphocholine + H2O -> 1-organyl-2-lyso-sn-glycero-3-phosphocholine + H+ + fatty acid pool  (cytosol)
   Genes: PLA2G10 or PLA2G3 or PLA2G4C or PLA2G4A or PLA2G2D or PLA2G12A or PLA2G5 or PLA2G12B or PLA2G2F or PLA2G4D or PLB1 or PLA2G4F or JMJD7-PLA2G4B or PLA2G1B or PLAAT3 or PLA2G6 or PLA2G2C or PLA2G4E or PLA2G2A or PLA2G2E or PLA2G4B Closed in the default model.

4. MAR07614, EC 2.3.1.23
   1-organyl-2-lyso-sn-glycero-3-phosphocholine + acyl-CoA pool -> 1-radyl-2-acyl-sn-glycero-3-phosphocholine + CoA  (cytosol)
   Genes: LPCAT2 or LPCAT3 or LPCAT1 or LPCAT4 Closed in the default model.

5. MAR07610, EC 2.7.8.2
   1-alkyl-2-acetyl-sn-glycerol + CDP-choline <-> 2-acetyl-1-alkyl-sn-glycero-3-phosphocholine + CMP + H+  (cytosol)
   Genes: CHPT1 or CEPT1

6. fatty acyl-CoA reduction
   2 H+ + 2 NADPH + acyl-CoA pool -> CoA + 2 NADP+ + Hydroxy Alkyl Chain  (peroxisome)
   Genes: FAR2 or FAR1

7. MAR07602, EC 2.3.1.23
   1-(1-alkenyl)-sn-glycero-3-phosphoethanolamine + acyl-CoA pool -> CoA + O-1-alk-1-enyl-2-acyl-sn-glycero-3-phosphoethanolamine  (cytosol)
   Genes: LPCAT2 or LPCAT3 or LPCAT1 or LPCAT4 Closed in the default model.

8. MAR07603, EC 3.1.1.4
   H2O + O-1-alk-1-enyl-2-acyl-sn-glycero-3-phosphoethanolamine -> 1-(1-alkenyl)-sn-glycero-3-phosphoethanolamine + H+ + fatty acid pool  (cytosol)
   Genes: PLA2G10 or PLA2G3 or PLA2G4C or PLA2G4A or PLA2G2D or PLA2G12A or PLA2G5 or PLA2G12B or PLA2G2F or PLA2G4D or PLB1 or PLA2G4F or JMJD7-PLA2G4B or PLA2G1B or PLAAT3 or PLA2G6 or PLA2G2C or PLA2G4E or PLA2G2A or PLA2G2E or PLA2G4B Closed in the default model.

Genes: PLPP1, LPIN2, PLPPR2, PLPPR4, PLPPR3, LPIN3, LPIN1, PLPP2, PLPP5, PLPP3, PLPP4, CHPT1, CEPT1, LPCAT2, LPCAT3, LPCAT1, LPCAT4, PLA2G10, PLA2G3, PLA2G4C, PLA2G4A, PLA2G2D, PLA2G12A, PLA2G5, PLA2G12B, PLA2G2F, PLA2G4D, PLB1, PLA2G4F, JMJD7-PLA2G4B, PLA2G1B, PLAAT3, PLA2G6, PLA2G2C, PLA2G4E, PLA2G2A, PLA2G2E, PLA2G4B, FAR2, FAR1

Subsystem: Ether lipid metabolism